Cysteine and methionine metabolism in Clostridium sp. CAG:510
Subsystem of 1262816.0 (lanl/friendlyNets), a genome-scale metabolic model of Clostridium sp. CAG:510. It holds 17 reactions and 25 genes.
The model file names no subsystems; reactions are grouped by the subsystem or pathway that their identifiers have in BiGG, VMH, KEGG or MetaCyc, so a group may be only a fragment of its pathway.

1. acetyl-CoA:L-serine O-acetyltransferase (rxn00423_c0), EC 2.3.1.30
   Acetyl-CoA + L-Serine → CoA + O-Acetyl-L-serine  (cytosol)
   Genes: CDA69696.1

2. O3-acetyl-L-serine:hydrogen-sulfide 2-amino-2-carboxyethyltransferase (rxn00649_c0), EC 2.5.1.47, 2.5.1.65
   H2S + O-Acetyl-L-serine → Acetate + L-Cysteine  (cytosol)
   Genes: CDA67428.1

3. L-Cysteine:2-oxoglutarate aminotransferase (rxn00647_c0), EC 2.6.1.1, 2.6.1.3
   2-Oxoglutarate + L-Cysteine ⇌ Mercaptopyruvate + L-Glutamate  (cytosol)
   Genes: CDA68136.1 or CDA69682.1 or CDA67545.1 or CDA67773.1 or CDA68876.1 or CDA67885.1 or CDA69651.1

4. O-Succinyl-L-homoserine succinate-lyase (adding cysteine) (rxn15395_c0), EC 2.5.1.48, 4.2.99.9
   L-Cysteine + O-Succinyl-L-homoserine ⇌ (2R)-2-azaniumyl-4-{[(2R)-2-azaniumyl-2-carboxylatoethyl]sulfanyl}butanoate + Succinate + H+  (cytosol)
   Genes: CDA67799.1 or CDA68218.1 or CDA69138.1 or CDA69678.1 or CDA69176.1 or CDA67798.1 or CDA67867.1

5. L-cysteine:2-oxoglutarate aminotransferase (rxn15091_c0), EC 2.6.1.1
   2-Oxoglutarate + L-Cysteine → D-Glutamate + Mercaptopyruvate  (cytosol)

6. S-Adenosyl-L-homocysteine homocysteinylribohydrolase (rxn00143_c0), EC 3.2.2.9
   S-Adenosyl-homocysteine + H2O ⇌ Adenine + S-Ribosylhomocysteine  (cytosol)
   Genes: CDA69335.1

7. Methylthioadenosine methylthioribohydrolase (rxn01021_c0), EC 3.2.2.16, 3.2.2.9
   5-Methylthioadenosine + H2O ⇌ Adenine + 5-Methylthio-D-ribose  (cytosol)
   Genes: CDA69335.1 and CDA69335.1

8. O-acetyl-L-homoserine:hydrogen sulfide S-(3-amino-3-carboxypropyl)transferase (rxn00952_c0), EC 2.5.1.49, 4.2.99.10
   H2S + O-Acetyl-L-homoserine → Acetate + Homocysteine  (cytosol)
   Genes: CDA67799.1 or CDA68218.1 or CDA69138.1 or CDA69678.1 or CDA69176.1 or CDA67798.1 or CDA67867.1

9. 5-Methyltetrahydrofolate:L-homocysteine S-methyltransferase (rxn00693_c0), EC 2.1.1.13
   Homocysteine + 5-Methyltetrahydrofolate ⇌ L-Methionine + Tetrahydrofolate  (cytosol)
   Genes: CDA69928.1

10. ATP:L-methionine S-adenosyltransferase (rxn00126_c0), EC 2.5.1.6
   H2O + ATP + L-Methionine → S-Adenosyl-L-methionine + Phosphate + PPi + H+  (cytosol)
   Genes: CDA67730.1

11. S-adenosyl-L-methionine carboxy-lyase [(5-deoxy-5-adenosyl)(3-aminopropyl)methylsulfonium-forming] (rxn00127_c0), EC 4.1.1.50
   S-Adenosyl-L-methionine + H+ → CO2 + S-Adenosylmethioninamine  (cytosol)
   Genes: CDA67529.1

12. S-Adenosylmethioninamine:putrescine 3-aminopropyltransferase (rxn01406_c0), EC 2.5.1.16
   S-Adenosylmethioninamine + Putrescine → H+ + 5-Methylthioadenosine + Spermidine  (cytosol)
   Genes: CDA67608.1 or CDA69943.1 or CDA67526.1

13. L-methionine:oxidized-thioredoxin S-oxidoreductase (rxn06077_c0), EC 1.8.4.13, 1.8.4.14
   H2O + L-Methionine + trdox ⇌ L-Methionine S-oxide + trdrd  (cytosol)
   Genes: CDA68473.1

14. O-acetyl-L-homoserine acetate-lyase (L-homocysteine forming) (rxn06078_c0)
   O-Acetyl-L-homoserine + H2S2O3 + trdrd → Acetate + H+ + Sulfite + Homocysteine + trdox  (cytosol)
   Genes: CDA67799.1 or CDA68218.1 or CDA69138.1 or CDA69678.1 or CDA69176.1 or CDA67798.1 or CDA67867.1

15. Succinyl-CoA:L-homoserine O-succinyltransferase (rxn01304_c0), EC 2.3.1.46
   Succinyl-CoA + L-Homoserine → CoA + O-Succinyl-L-homoserine  (cytosol)
   Genes: CDA69807.1

16. O4-succinyl-L-homoserine:hydrogen sulfide S-(3-amino-3-carboxypropyl)transferase (rxn05957_c0), EC 2.5.1.-, 2.5.1.48
   O-Succinyl-L-homoserine + H2S → Succinate + Homocysteine  (cytosol)
   Genes: CDA67799.1 or CDA68218.1 or CDA69138.1 or CDA69678.1 or CDA69176.1 or CDA67798.1 or CDA67867.1

17. S-Adenosyl-L-homocysteine hydrolase (rxn00141_c0), EC 3.3.1.1
   H2O + S-Adenosyl-homocysteine → Homocysteine + Adenosine  (cytosol)

Genes: CDA69696.1, CDA69335.1, CDA67428.1, CDA67799.1, CDA68218.1, CDA69138.1, CDA69678.1, CDA69176.1, CDA67798.1, CDA67867.1, CDA67730.1, CDA68136.1, CDA69682.1, CDA67545.1, CDA67773.1, CDA68876.1, CDA67885.1, CDA69651.1, CDA68473.1, CDA69928.1, CDA67608.1, CDA69943.1, CDA67526.1, CDA69807.1, CDA67529.1